One subsystem of iECNA114_1301 (pascalaldo/bigg_models_data), a genome-scale metabolic model of an organism or community that the file does not name: 9 reactions and 14 genes.

reaction | equation | compartment | EC | gene rule | PMID
allantoinase | H2O + Allantoin -> Allantoate + H+ | cytosol | 3.5.2.5 | ECNA114_0489 | -
NADH:flavorubredoxin oxidoreductase | 2 Nitric oxide + H+ + NADH -> H2O + Nitrous oxide + NAD+ | cytosol | 1.7.1.14 | ECNA114_2742 and ECNA114_2743 | -
Nitrate reductase (Ubiquinol-8) | Ubiquinol-8 [cytosol] + Nitrate [periplasm] -> Ubiquinone-8 [cytosol] + Nitrite [periplasm] + H2O [periplasm] | several | - | (ECNA114_2295 and ECNA114_2298) and ECNA114_2294 and ECNA114_2297 and ECNA114_2296 | -
nitrite Reductase (Ubiquinole-8, periplasm) | 3 Ubiquinol-8 [cytosol] + 2 H+ [periplasm] + Nitrite [periplasm] -> 3 Ubiquinone-8 [cytosol] + 2 H2O [periplasm] + Ammonium [periplasm] | several | - | ECNA114_4246 and ECNA114_4247 and ECNA114_4248 and ECNA114_4249 | -
nitrite Reductase (Menaquinole-8, periplasm) | Nitrite [periplasm] + 2 H+ [periplasm] + 3 Menaquinol 8 [cytosol] -> 2 H2O [periplasm] + 3 Menaquinone 8 [cytosol] + Ammonium [periplasm] | several | - | ECNA114_4246 and ECNA114_4247 and ECNA114_4248 and ECNA114_4249 | -
Nitrate reductase (Menaquinol-8) (periplasm) | Menaquinol 8 [cytosol] + Nitrate [periplasm] -> Nitrite [periplasm] + H2O [periplasm] + Menaquinone 8 [cytosol] | several | 1.7.99.4 | (ECNA114_2295 and ECNA114_2298) and ECNA114_2294 | -
nitric oxide dioxygenase | 2 Nitric oxide + NADH + 2 O2 -> H+ + 2 Nitrate + NAD+ | cytosol | 1.14.12.17 | ECNA114_2625 | -
nitric oxide dioxygenase | 2 Nitric oxide + NADPH + 2 O2 -> NADP+ + H+ + 2 Nitrate | cytosol | 1.14.12.17 | ECNA114_2625 | -
Ureidoglycolate hydrolase | 2 H+ + H2O + (-)-Ureidoglycolate -> Glyoxylate + 2 Ammonium + CO2 | cytosol | 3.5.1.116, 3.5.3.19 | ECNA114_0483 | -

Subsystem: Nitrogen Metabolism